One subsystem of EMBL GEMs Vibrio genomosp F10 str ZF 129, a genome-scale metabolic model of Vibrio genomosp F10 str ZF 129: 13 reactions and 19 genes.
The model file names no subsystems; reactions are grouped by the subsystem or pathway that their identifiers have in BiGG, VMH, KEGG or MetaCyc, so a group may be only a fragment of its pathway.

1. Aspartate kinase, EC 2.7.2.4
   L-Aspartate + ATP <=> 4-Phospho-L-aspartate + ADP  (cytosol)
   Genes: WP_017035419.1 or WP_017039361.1 or WP_017040247.1 or WP_017040585.1 or WP_017041101.1

2. Aspartate-semialdehyde dehydrogenase, EC 1.2.1.11
   L-Aspartate 4-semialdehyde + Nicotinamide adenine dinucleotide phosphate + Phosphate <=> 4-Phospho-L-aspartate + H+ + Nicotinamide adenine dinucleotide phosphate - reduced  (cytosol)
   Genes: WP_017036030.1 or WP_017036257.1

3. L-allo-threonine dehydrogenase, EC 1.1.1.381
   L-Allo-threonine + Nicotinamide adenine dinucleotide phosphate <=> L-2-Amino-3-oxobutanoate + H+ + Nicotinamide adenine dinucleotide phosphate - reduced  (cytosol)
   Genes: WP_017037903.1 or WP_017040971.1 or WP_017041557.1

4. Homoserine dehydrogenase (NADPH), EC 1.1.1.3
   L-Homoserine + Nicotinamide adenine dinucleotide phosphate <=> L-Aspartate 4-semialdehyde + H+ + Nicotinamide adenine dinucleotide phosphate - reduced  (cytosol)
   Genes: WP_017035419.1 or WP_017040585.1

5. Dihydrodipicolinate synthase
   L-Aspartate 4-semialdehyde + Pyruvate => 2,3-Dihydrodipicolinate + H+ + 2 H2O  (cytosol)
   Genes: WP_017033284.1

6. Dihydrodipicolinate reductase (NADPH), EC 1.3.1.26
   2,3-Dihydrodipicolinate + H+ + Nicotinamide adenine dinucleotide phosphate - reduced => Nicotinamide adenine dinucleotide phosphate + 2,3,4,5-Tetrahydrodipicolinate  (cytosol)
   Genes: WP_017035505.1

7. Tetrahydrodipicolinate succinylase, EC 2.3.1.117
   H2O + Succinyl-CoA + 2,3,4,5-Tetrahydrodipicolinate => Coenzyme A + N-Succinyl-2-L-amino-6-oxoheptanedioate  (cytosol)
   Genes: WP_017040326.1

8. Succinyldiaminopimelate transaminase, EC 2.6.1.17
   2-Oxoglutarate + N-Succinyl-LL-2,6-diaminoheptanedioate <=> L-Glutamate + N-Succinyl-2-L-amino-6-oxoheptanedioate  (cytosol)
   Genes: WP_017039283.1

9. Homoserine kinase, EC 2.7.1.39
   ATP + L-Homoserine => ADP + H+ + O-Phospho-L-homoserine  (cytosol)
   Genes: WP_026026524.1

10. Threonine synthase, EC 4.2.3.1
   H2O + O-Phospho-L-homoserine => Phosphate + L-Threonine  (cytosol)
   Genes: WP_017037347.1

11. Succinyl-diaminopimelate desuccinylase, EC 3.5.1.18
   H2O + N-Succinyl-LL-2,6-diaminoheptanedioate => LL-2,6-Diaminoheptanedioate + Succinate  (cytosol)
   Genes: WP_017038387.1

12. Diaminopimelate epimerase, EC 5.1.1.7
   LL-2,6-Diaminoheptanedioate <=> Meso-2,6-Diaminoheptanedioate  (cytosol)
   Genes: WP_017038508.1

13. Diaminopimelate decarboxylase, EC 4.1.1.20
   Meso-2,6-Diaminoheptanedioate + H+ => CO2 + L-Lysine  (cytosol)
   Genes: WP_017036839.1

Genes: WP_017036030.1, WP_017036257.1, WP_017035419.1, WP_017039361.1, WP_017040247.1, WP_017040585.1, WP_017041101.1, WP_017037903.1, WP_017040971.1, WP_017041557.1, WP_017036839.1, WP_017038508.1, WP_017035505.1, WP_017033284.1, WP_026026524.1, WP_017038387.1, WP_017039283.1, WP_017040326.1, WP_017037347.1

Subsystem: Threonine and Lysine Metabolism